# De Novo Triacylglycerol Biosynthesis TG(14:0/20:1(11Z)/24:1(15Z)) (SMP0064216, PW065226)

Organism: Mus musculus
Category: Metabolic

## Summary
A triglyceride (TG, triacylglycerol, TAG, or triacylglyceride) is an ester derived from glycerol and three fatty acids. Triglycerides are the main constituents of body fat in humans and other animals, as well as vegetable fat. They are also present in the blood to enable the bidirectional transference of adipose fat and blood glucose from the liver, and are a major component of human skin oils (Wikipedia). De novo biosynthesis of triglycerides is also known as the phosphatidic acid pathway, and it is mainly associated with the liver and adipose tissue. All membrane-localized enzymes are coloured dark green in the image. First, dihydroxyacetone phosphate (or glycerone phosphate) from glycolysis is used by the cytosolic enzyme glycerol-3-phosphate dehydrogenase [NAD(+)] to synthesize sn-glycerol 3-phosphate. Second, the mitochondrial outer membrane enzyme glycerol-3-phosphate acyltransferase esterifies an acyl-group to the sn-1 position of sn-glycerol 3-phosphate to form 1-acyl-sn-glycerol 3-phosphate (lysophosphatidic acid or LPA). The next three steps are localized to the endoplasmic reticulum membrane. The enzyme 1-acyl-sn-glycerol-3-phosphate acyltransferase converts LPA into phosphatidic acid (1,2-diacyl-sn-glycerol 3-phosphate) by esterifying an acyl-group to the sn-2 position of the glycerol backbone. Next, magnesium-dependent phosphatidate phosphatase catalyzes the conversion of phosphatidic acid into diacylglycerol. Last, the enzyme diacylglycerol O-acyltransferase synthesizes triacylglycerol from diacylglycerol and a fatty acyl-CoA.

## Reactions and transport
1. NADH + Dihydroxyacetone phosphate + Hydrogen Ion => NAD + Glycerol 3-phosphate; catalysed by Glycerol-3-phosphate dehydrogenase [NAD(+)], cytoplasmic (Gpd1)
2. Tetradecanoyl-CoA + Glycerol 3-phosphate => Coenzyme A + LPA(14:0/0:0); catalysed by Glycerol-3-phosphate acyltransferase 1, mitochondrial (Gpam)
3. Transport: LPA(14:0/0:0) [Mitochondrial Outer Membrane] => LPA(14:0/0:0) [Endoplasmic Reticulum Membrane]
4. Gondoyl-CoA + LPA(14:0/0:0) => Coenzyme A + PA(14:0/20:1(11Z)); catalysed by 1-acyl-sn-glycerol-3-phosphate acyltransferase beta (Agpat2)
5. Water + PA(14:0/20:1(11Z)) => DG(14:0/20:1(11Z)/0:0) + Phosphate; catalysed by Phosphatidate phosphatase LPIN1 (Lpin1)
6. Nervonoyl-CoA + DG(14:0/20:1(11Z)/0:0) => Coenzyme A + TG(14:0/20:1(11Z)/24:1(15Z)); catalysed by Diacylglycerol O-acyltransferase 1 (Dgat1)

## Linked pathways
Glycolysis via Dihydroxyacetone phosphate

## Proteins
Diacylglycerol O-acyltransferase 1 (Dgat1, Q9Z2A7); Glycerol-3-phosphate acyltransferase 1, mitochondrial (Gpam, Q61586); Phosphatidate phosphatase LPIN1 (Lpin1, Q91ZP3); 1-acyl-sn-glycerol-3-phosphate acyltransferase beta (Agpat2, Q8K3K7); Glycerol-3-phosphate dehydrogenase [NAD(+)], cytoplasmic (Gpd1, P13707)

## Metabolites
Coenzyme A; DG(14:0/20:1(11Z)/0:0); Dihydroxyacetone phosphate; Glycerol 3-phosphate; Gondoyl-CoA; Hydrogen Ion; LPA(14:0/0:0); NAD; NADH; Nervonoyl-CoA; PA(14:0/20:1(11Z)); Phosphate; TG(14:0/20:1(11Z)/24:1(15Z)); Tetradecanoyl-CoA; Water